AGORA2 Staphylococcus aureus ST228 16035: Purine synthesis
Organism: Staphylococcus aureus ST228 16035
11 reactions and 11 genes.

1. adenylsuccinate lyase (ADSL1r), EC 4.3.2.2
   N6-(1,2-Dicarboxyethyl)-AMP <-> AMP + Fumarate  (cytosol)
   Genes: Staphylococcus_aureus_ST228_16035__.RAST.CDS.1779

2. adenylosuccinate lyase (ADSL2r), EC 4.3.2.2
   (S)-2-[5-Amino-1-(5-phospho-D-ribosyl)imidazole-4-carboxamido]succinate <-> 5-Amino-1-(5-Phospho-D-ribosyl)imidazole-4-carboxamide + Fumarate  (cytosol)
   Genes: Staphylococcus_aureus_ST228_16035__.RAST.CDS.1779

3. Phosphoribosylaminoimidazolecarboxamide Formyltransferase (AICART), EC 2.1.2.3
   10-Formyltetrahydrofolate + 5-Amino-1-(5-Phospho-D-ribosyl)imidazole-4-carboxamide <-> 5-Formamido-1-(5-phospho-D-ribosyl)imidazole-4-carboxamide + 5,6,7,8-Tetrahydrofolate  (cytosol)
   Genes: 1075079.3.930_12.peg

4. IMP Cyclohydrolase (IMPC), EC 2.1.2.3, 3.5.4.10
   H2O + IMP <-> 5-Formamido-1-(5-phospho-D-ribosyl)imidazole-4-carboxamide  (cytosol)
   Genes: 1075079.3.930_12.peg

5. Glutamine Phosphoribosyldiphosphate Amidotransferase (GLUPRT), EC 2.4.2.14
   L-glutamine + H2O + 5-Phospho-alpha-D-ribose 1-diphosphate -> L-glutamate + Diphosphate + 5-Phospho-beta-D-ribosylamine  (cytosol)
   Genes: 1075079.3.927.peg

6. phosphoribosylglycinamide synthetase (PRAGS), EC 6.3.4.13
   ATP + Glycine + 5-Phospho-beta-D-ribosylamine -> ADP + N1-(5-Phospho-D-ribosyl)glycinamide + H+ + phosphate  (cytosol)
   Genes: 1075079.3.931.peg

7. phosphoribosylglycinamide formyltransferase, irreversible (GARFTi), EC 2.1.2.2
   10-Formyltetrahydrofolate + N1-(5-Phospho-D-ribosyl)glycinamide -> N2-Formyl-N1-(5-phospho-D-ribosyl)glycinamide + H+ + 5,6,7,8-Tetrahydrofolate  (cytosol)
   Genes: 1075079.3.929_3.peg

8. Phosphoribosylformylglycinamidine Synthase (PRFGS), EC 6.3.5.3
   ATP + N2-Formyl-N1-(5-phospho-D-ribosyl)glycinamide + L-glutamine + H2O -> ADP + 2-(Formamido)-N1-(5-phospho-D-ribosyl)acetamidine + L-glutamate + H+ + phosphate  (cytosol)
   Genes: 1075079.3.924_7.peg or 1075079.3.925_6.peg or 1075079.3.926_5.peg

9. phosphoribosylaminoimidazole synthase (PRAIS), EC 6.3.3.1
   ATP + 2-(Formamido)-N1-(5-phospho-D-ribosyl)acetamidine -> ADP + 5-amino-1-(5-phospho-D-ribosyl)imidazole + 2 H+ + phosphate  (cytosol)
   Genes: 1075079.3.928_8.peg

10. Phosphoribosylaminoimidazole carboxylase (AIRC4), EC 4.1.1.21
   5-amino-1-(5-phospho-D-ribosyl)imidazole + ATP + Bicarbonate -> 5-amino-1-(5-phospho-D-ribosyl)imidazole-4-carboxylate + ADP + H+ + phosphate  (cytosol)
   Genes: 1075079.3.922_15.peg

11. phosphoribosylaminoimidazolesuccinocarboxamide synthase (PRASCSi), EC 6.3.2.6
   5-amino-1-(5-phospho-D-ribosyl)imidazole-4-carboxylate + L-aspartate + ATP -> (S)-2-[5-Amino-1-(5-phospho-D-ribosyl)imidazole-4-carboxamido]succinate + ADP + H+ + phosphate  (cytosol)
   Genes: 1075079.3.923_10.peg

Genes: Staphylococcus_aureus_ST228_16035__.RAST.CDS.1779, 1075079.3.930_12.peg, 1075079.3.922_15.peg, 1075079.3.929_3.peg, 1075079.3.927.peg, 1075079.3.931.peg, 1075079.3.928_8.peg, 1075079.3.923_10.peg, 1075079.3.924_7.peg, 1075079.3.925_6.peg, 1075079.3.926_5.peg